One subsystem of AGORA 1.03 Staphylococcus aureus subsp. aureus USA300_FPR3757, a genome-scale metabolic model of Staphylococcus aureus subsp. aureus USA300_FPR3757: 4 reactions and 9 genes.

- 3,4-Dihydroxymandelaldehyde + H+ + NADH <=> 3,4-Dihydroxyphenylethyleneglycol + NAD+ in the cytosol. 3, 4-Dihydroxyphenylethyleneglycol:NAD+ Oxidoreductase (EC 1.1.1.1), encoded by g.1556.peg.1097 or g.1556.peg.460 or g.1556.peg.2234.
- NAD+ + Prephenate => 3-(4-hydroxyphenyl)pyruvate + CO2 + NADH in the cytosol. prephenate dehydrogenase (EC 1.3.1.12), encoded by 451515.3.peg.1381.
- 2-Oxoglutarate + L-tyrosine <=> 3-(4-hydroxyphenyl)pyruvate + L-glutamate(1-) in the cytosol. Tyrosine Transaminase (EC 2.6.1.1, 2.6.1.5, 2.6.1.57), encoded by (g.1556.peg.790 or g.1556.peg.1426) or (g.1556.peg.1267 and g.1556.peg.2508).
- NADP+ + Prephenate => 3-(4-hydroxyphenyl)pyruvate + CO2 + NADPH in the cytosol. PrephenateNADP+ oxidoreductase(decarboxylating) (EC 1.3.1.13), encoded by g.1556.peg.931.

Subsystem: Tyrosine metabolism